A KEGG organism pathway
Organism: Corynebacterium poyangense (Prokaryotes > Bacteria > Actinomycetota > Corynebacterium) (part 2 of 2)
Genes are placed on KEGG's reference pathway by orthology. The organism may not use every step.

Further reactions:
  Pyruvate + Succinate semialdehyde <=> 2,4-Dihydroxyhept-2-enedioate. Succinate semialdehyde + Pyruvate <=> 2,4-Dihydroxyhept-2-enedioate (R01647, EC 4.1.2.52). Catalysed by 4-hydroxy-2-oxoheptanedioate aldolase: GP475_02990.
  Succinate semialdehyde <=> Succinate. Succinate semialdehyde + NAD+ + H2O <=> Succinate + NADH + H+ (R00713, EC 1.2.1.16). Catalysed by succinate-semialdehyde dehydrogenase / glutarate-semialdehyde dehydrogenase: GP475_00455, GP475_00655, GP475_03745, GP475_10770.
  Succinate semialdehyde <=> Succinate. Succinate semialdehyde + NADP+ + H2O <=> Succinate + NADPH + H+ (R00714, EC 1.2.1.16, 1.2.1.79). Catalysed by succinate-semialdehyde dehydrogenase / glutarate-semialdehyde dehydrogenase: GP475_00455, GP475_00655, GP475_03745, GP475_10770.
  (S)-3-Hydroxybutanoyl-CoA <=> Acetoacetyl-CoA. (S)-3-Hydroxybutanoyl-CoA + NADP+ <=> Acetoacetyl-CoA + NADPH + H+ (R01976, EC 1.1.1.157). Catalysed by 3-hydroxybutyryl-CoA dehydrogenase: GP475_12120.
  4-Methylcatechol <=> 3-Methyl-cis,cis-hexadienedioate. 4-Methylcatechol + Oxygen <=> 3-Methyl-cis,cis-hexadienedioate (R05299, EC 1.13.11.1). Catalysed by catechol 1,2-dioxygenase: catA.
  3-Methyl-cis,cis-hexadienedioate <=> 3-Methylmuconolactone (R09229, EC 5.5.1.1). Catalysed by muconate cycloisomerase: GP475_09385.
  Oxaloacetate <=> Phosphoenolpyruvate. GTP + Oxaloacetate <=> GDP + Phosphoenolpyruvate + CO2 (R00431, EC 4.1.1.32). Catalysed by phosphoenolpyruvate carboxykinase (GTP): GP475_11540.
  Oxaloacetate <=> Phosphoenolpyruvate. ITP + Oxaloacetate <=> IDP + Phosphoenolpyruvate + CO2 (R00726, EC 4.1.1.32). Catalysed by phosphoenolpyruvate carboxykinase (GTP): GP475_11540.
  L-Glutamate <=> L-Glutamine. 2 L-Glutamate + NADP+ <=> L-Glutamine + 2-Oxoglutarate + NADPH + H+ (R00114, EC 1.4.1.13). Catalysed by glutamate synthase (NADPH) large chain: gltB; glutamate synthase (NADPH) small chain: gltD.
  2-Oxoglutarate <=> Succinyl-CoA. 2-Oxoglutarate + CoA + NAD+ <=> Succinyl-CoA + CO2 + NADH + H+ (R08549, EC 1.2.1.105). Catalysed by dihydrolipoyl dehydrogenase: lpdA; multifunctional 2-oxoglutarate metabolism enzyme: GP475_04690.
  4-Aminobutanoate <=> Succinate semialdehyde. 4-Aminobutanoate + 2-Oxoglutarate <=> Succinate semialdehyde + L-Glutamate (R01648, EC 2.6.1.19). Catalysed by 4-aminobutyrate aminotransferase / (S)-3-amino-2-methylpropionate transaminase / 5-aminovalerate transaminase: gabT.
  L-Glutamate <=> L-Glutamyl-tRNA(Glu). tRNA(Glu) + L-Glutamate + ATP <=> L-Glutamyl-tRNA(Glu) + Diphosphate + AMP (R05578, EC 6.1.1.17). Catalysed by glutamyl-tRNA synthetase: GP475_01155, GP475_05215.
  L-Glutamyl-tRNA(Glu) <=> (S)-4-Amino-5-oxopentanoate. L-Glutamyl-tRNA(Glu) + NADPH + H+ <=> (S)-4-Amino-5-oxopentanoate + tRNA(Glu) + NADP+ (R04109, EC 1.2.1.70). Catalysed by glutamyl-tRNA reductase: GP475_01905.
  (S)-4-Amino-5-oxopentanoate <=> 5-Aminolevulinate. 5-Aminolevulinate <=> (S)-4-Amino-5-oxopentanoate (R02272, EC 5.4.3.8). Catalysed by glutamate-1-semialdehyde 2,1-aminomutase: hemL (GP475_01955).
  5-Aminolevulinate <=> Porphobilinogen. 2 5-Aminolevulinate <=> Porphobilinogen + 2 H2O (R00036, EC 4.2.1.24). Catalysed by porphobilinogen synthase: hemB (GP475_01925).
  Porphobilinogen <=> Hydroxymethylbilane. 4 Porphobilinogen + H2O <=> Hydroxymethylbilane + 4 Ammonia (R00084, EC 2.5.1.61). Catalysed by hydroxymethylbilane synthase: hemC (GP475_01910).
  Hydroxymethylbilane <=> Uroporphyrinogen III. Hydroxymethylbilane <=> Uroporphyrinogen III + H2O (R03165, EC 4.2.1.75). Catalysed by uroporphyrinogen III methyltransferase / synthase: GP475_01920.
  Uroporphyrinogen III <=> Precorrin 2. 2 S-Adenosyl-L-methionine + Uroporphyrinogen III <=> 2 S-Adenosyl-L-homocysteine + Precorrin 2 (R03194, EC 2.1.1.107). Catalysed by uroporphyrinogen III methyltransferase / synthase: GP475_01920.
  3-Phospho-D-glycerate <=> 3-Phosphonooxypyruvate. 3-Phospho-D-glycerate + NAD+ <=> 3-Phosphonooxypyruvate + NADH + H+ (R01513, EC 1.1.1.95). Catalysed by D-3-phosphoglycerate dehydrogenase / 2-oxoglutarate reductase: GP475_05175.
  D-Fructose 6-phosphate <=> D-Fructose 1,6-bisphosphate. Diphosphate + D-Fructose 6-phosphate <=> Orthophosphate + D-Fructose 1,6-bisphosphate (R00764, EC 2.7.1.90). Catalysed by ATP-dependent phosphofructokinase / diphosphate-dependent phosphofructokinase: GP475_05075.
  D-Ribose 5-phosphate <=> 5-Phospho-alpha-D-ribose 1-diphosphate. ATP + D-Ribose 5-phosphate <=> AMP + 5-Phospho-alpha-D-ribose 1-diphosphate (R01049, EC 2.7.6.1). Catalysed by ribose-phosphate pyrophosphokinase: GP475_04135.
  L-Serine <=> O-Acetyl-L-serine. L-Serine + Acetyl-CoA <=> O-Acetyl-L-serine + CoA (R00586, EC 2.3.1.30). Catalysed by serine O-acetyltransferase: cysE (GP475_10015).
  Hydrogen sulfide + O-Acetyl-L-serine <=> Acetate + L-Cysteine. O-Acetyl-L-serine + Hydrogen sulfide <=> L-Cysteine + Acetate (R00897, EC 2.5.1.47). Catalysed by cysteine synthase: cysK (GP475_10010).
  L-Serine <=> 5,10-Methylenetetrahydromethanopterin. L-Serine + 5,6,7,8-Tetrahydromethanopterin <=> 5,10-Methylenetetrahydromethanopterin + Glycine + H2O (R09099, EC 2.1.2.1). Catalysed by glycine hydroxymethyltransferase: GP475_04270.
  2-Phospho-D-glycerate <=> 3-Phospho-D-glycerate (R01518, EC 5.4.2.11). Catalysed by 2,3-bisphosphoglycerate-dependent phosphoglycerate mutase: GP475_01845.
  alpha-D-Glucose 6-phosphate <=> beta-D-Fructose 6-phosphate (R02740, EC 5.3.1.9). Catalysed by glucose-6-phosphate isomerase: GP475_03740.
  Toluate <=> cis-1,2-Dihydroxy-4-methylcyclohexa-3,5-diene-1-carboxylate. Toluate + Oxygen + NADPH + H+ <=> cis-1,2-Dihydroxy-4-methylcyclohexa-3,5-diene-1-carboxylate + NADP+ (R05291, EC 1.14.12.-). Catalysed by benzoate/toluate 1,2-dioxygenase subunit alpha: benA; benzoate/toluate 1,2-dioxygenase subunit beta: benB; benzoate/toluate 1,2-dioxygenase reductase component: GP475_09405.
  cis-1,2-Dihydroxy-4-methylcyclohexa-3,5-diene-1-carboxylate <=> 4-Methylcatechol. cis-1,2-Dihydroxy-4-methylcyclohexa-3,5-diene-1-carboxylate + NADP+ <=> 4-Methylcatechol + CO2 + NADPH + H+ (R05293, EC 1.3.1.67). Catalysed by dihydroxycyclohexadiene carboxylate dehydrogenase: GP475_09410.
  2,5-Dihydroxybenzoate <=> Maleylpyruvate. 2,5-Dihydroxybenzoate + Oxygen <=> Maleylpyruvate (R02656, EC 1.13.11.4). Catalysed by gentisate 1,2-dioxygenase: GP475_11595.
  Maleylpyruvate <=> 3-Fumarylpyruvate (R03868, EC 5.2.1.4). Catalysed by maleylpyruvate isomerase: GP475_11605.
  3-Fumarylpyruvate <=> Fumarate + Pyruvate. 3-Fumarylpyruvate + H2O <=> Fumarate + Pyruvate (R01085, EC 3.7.1.5). Catalysed by acylpyruvate hydrolase: GP475_04115, GP475_11600.
  Phenol <=> Catechol. Phenol + Oxygen + NADPH + H+ <=> Catechol + NADP+ + H2O (R00815, EC 1.14.13.7). Catalysed by phenol 2-monooxygenase (NADPH): GP475_03025.
  3,4-Dihydroxybenzoate <=> 3-Carboxy-cis,cis-muconate. 3,4-Dihydroxybenzoate + Oxygen <=> 3-Carboxy-cis,cis-muconate (R01631, EC 1.13.11.3). Catalysed by protocatechuate 3,4-dioxygenase, alpha subunit: pcaG (GP475_09315); protocatechuate 3,4-dioxygenase, beta subunit: pcaH (GP475_09320).
  Formate <=> CO2. Formate + NAD+ <=> H+ + CO2 + NADH (R00519, EC 1.17.1.9). Catalysed by formate dehydrogenase major subunit: GP475_04415, GP475_04420; formate dehydrogenase iron-sulfur subunit: GP475_04425.
  4-Hydroxybenzoate <=> 3,4-Dihydroxybenzoate. 4-Hydroxybenzoate + Oxygen + NADPH + H+ <=> 3,4-Dihydroxybenzoate + NADP+ + H2O (R01298, EC 1.14.13.2). Catalysed by p-hydroxybenzoate 3-monooxygenase: GP475_09300.
  3-Hydroxybenzoate <=> 2,5-Dihydroxybenzoate. 3-Hydroxybenzoate + Oxygen + NADH + H+ <=> 2,5-Dihydroxybenzoate + NAD+ + H2O (R02589, EC 1.14.13.24). Catalysed by 3-hydroxybenzoate 6-monooxygenase: GP475_11580.
  Benzoate <=> (1R,6S)-1,6-Dihydroxycyclohexa-2,4-diene-1-carboxylate. Benzoate + NADPH + H+ + Oxygen <=> (1R,6S)-1,6-Dihydroxycyclohexa-2,4-diene-1-carboxylate + NADP+ (R05622, EC 1.14.12.10). Catalysed by benzoate/toluate 1,2-dioxygenase subunit alpha: benA; benzoate/toluate 1,2-dioxygenase subunit beta: benB; benzoate/toluate 1,2-dioxygenase reductase component: GP475_09405.
  3-Cresol <=> 2,3-Dihydroxytoluene. 3-Cresol + Oxygen + NADPH + H+ <=> 2,3-Dihydroxytoluene + NADP+ + H2O (R03566, EC 1.14.13.7). Catalysed by phenol 2-monooxygenase (NADPH): GP475_03025.
  4-Hydroxybenzaldehyde <=> 4-Hydroxybenzoate. 4-Hydroxybenzaldehyde + NADP+ + H2O <=> 4-Hydroxybenzoate + NADPH + H+ (R01294, EC 1.2.1.96). Catalysed by 4-hydroxybenzaldehyde dehydrogenase (NADP+): GP475_11710.
  D-Gluconic acid <=> 6-Phospho-D-gluconate. ATP + D-Gluconic acid <=> ADP + 6-Phospho-D-gluconate (R01737, EC 2.7.1.12). Catalysed by gluconokinase: GP475_09720.
  L-Aspartate 4-semialdehyde <=> (2S,4S)-4-Hydroxy-2,3,4,5-tetrahydrodipicolinate. L-Aspartate 4-semialdehyde + Pyruvate <=> (2S,4S)-4-Hydroxy-2,3,4,5-tetrahydrodipicolinate + H2O (R10147, EC 4.3.3.7). Catalysed by 4-hydroxy-tetrahydrodipicolinate synthase: GP475_00355, dapA (GP475_07065).
  2-Oxohept-3-enedioate <=> 2,4-Dihydroxyhept-2-enedioate. 2-Oxohept-3-enedioate + H2O <=> 2,4-Dihydroxyhept-2-enedioate (R04132, EC 4.2.1.-). Catalysed by 2-oxo-hept-3-ene-1,7-dioate hydratase: hpaH (GP475_02995).
  3-Oxopimeloyl-CoA <=> Glutaryl-CoA. 3-Oxopimeloyl-CoA + CoA <=> Glutaryl-CoA + Acetyl-CoA (R05586, EC 2.3.1.16). Catalysed by acetyl-CoA acyltransferase: GP475_10810.
  Ammonia <=> L-Glutamine. ATP + L-Glutamate + Ammonia <=> ADP + Orthophosphate + L-Glutamine (R00253, EC 6.3.1.2). Catalysed by glutamine synthetase: glnA (GP475_08065), glnA (GP475_08130).
  3'-Phosphoadenylyl sulfate <=> Adenylyl sulfate. 3'-Phosphoadenylyl sulfate + H2O <=> Adenylyl sulfate + Orthophosphate (R00508, EC 3.1.3.7). Catalysed by 3'(2'), 5'-bisphosphate nucleotidase: GP475_03725; bifunctional oligoribonuclease and PAP phosphatase NrnA: GP475_07165.
  O-Succinyl-L-homoserine + Hydrogen sulfide <=> L-Homocysteine + Succinate (R01288, EC 2.5.1.48). Catalysed by cystathionine gamma-synthase: GP475_09525.
  Thiosulfate <=> Sulfite. Thiosulfate + Cyanide ion <=> Sulfite + Thiocyanate (R01931, EC 2.8.1.1). Catalysed by thiosulfate/3-mercaptopyruvate sulfurtransferase: GP475_03035, GP475_08070, GP475_11125.
  D-Glucose 1-phosphate <=> UDP-glucose. UTP + D-Glucose 1-phosphate <=> Diphosphate + UDP-glucose (R00289, EC 2.7.7.9). Catalysed by UTP--glucose-1-phosphate uridylyltransferase: GP475_03890.
  UDP-glucose <=> UDP-glucuronate. UDP-glucose + H2O + 2 NAD+ <=> UDP-glucuronate + 2 NADH + 2 H+ (R00286, EC 1.1.1.22). Catalysed by UDPglucose 6-dehydrogenase: GP475_11280.
  O-Phospho-L-serine <=> L-Serine. O-Phospho-L-serine + H2O <=> L-Serine + Orthophosphate (R00582, EC 3.1.3.3). Catalysed by phosphoserine phosphatase: serB (GP475_09830).
  Ethanol <=> Acetaldehyde. Ethanol + NAD+ <=> Acetaldehyde + NADH + H+ (R00754, EC 1.1.1.1). Catalysed by alcohol dehydrogenase, propanol-preferring: GP475_09145.
  D-Fructose 1-phosphate <=> Glycerone phosphate. D-Fructose 1-phosphate <=> Glycerone phosphate + D-Glyceraldehyde (R02568, EC 4.1.2.13). Catalysed by fructose-bisphosphate aldolase, class I: GP475_11190; fructose-bisphosphate aldolase, class II: fbaA.
  beta-D-Glucose <=> beta-D-Glucose 6-phosphate. ATP + beta-D-Glucose <=> ADP + beta-D-Glucose 6-phosphate (R01600, EC 2.7.1.2). Catalysed by glucokinase: GP475_00360, GP475_07940.
  beta-D-Glucose <=> beta-D-Glucose 6-phosphate. Polyphosphate + beta-D-Glucose <=> Polyphosphate + beta-D-Glucose 6-phosphate (R02187, EC 2.7.1.63). Catalysed by polyphosphate glucokinase: GP475_06690.
  alpha-D-Glucose <=> alpha-D-Glucose 6-phosphate. ATP + alpha-D-Glucose <=> ADP + alpha-D-Glucose 6-phosphate (R01786, EC 2.7.1.2). Catalysed by glucokinase: GP475_00360, GP475_07940.
  alpha-D-Glucose <=> alpha-D-Glucose 6-phosphate. Polyphosphate + alpha-D-Glucose <=> Polyphosphate + alpha-D-Glucose 6-phosphate (R02189, EC 2.7.1.63). Catalysed by polyphosphate glucokinase: GP475_06690.
  D-Glucose 1-phosphate <=> alpha-D-Glucose 6-phosphate (R00959, EC 5.4.2.2). Catalysed by phosphoglucomutase: GP475_09955.
  Butanal <=> Butanoyl-CoA. Butanal + CoA + NAD+ <=> Butanoyl-CoA + NADH + H+ (R01172, EC 1.2.1.10). Catalysed by acetaldehyde dehydrogenase: GP475_02490.
  Benzoyl phosphate <=> Benzoate. Benzoyl phosphate + H2O <=> Benzoate + Orthophosphate (R01421, EC 3.6.1.7). Catalysed by acylphosphatase: GP475_07485.
  D-Glucuronate <=> D-Fructuronate (R01482, EC 5.3.1.12). Catalysed by glucuronate isomerase: uxaC.
  L-Homoserine <=> O-Phospho-L-homoserine. ATP + L-Homoserine <=> ADP + O-Phospho-L-homoserine (R01771, EC 2.7.1.39). Catalysed by homoserine kinase: GP475_04810.
  O-Phospho-L-homoserine <=> L-Threonine. O-Phospho-L-homoserine + H2O <=> L-Threonine + Orthophosphate (R01466, EC 4.2.3.1). Catalysed by threonine synthase: GP475_08105.
  L-Homoserine <=> L-Aspartate 4-semialdehyde. L-Homoserine + NAD+ <=> L-Aspartate 4-semialdehyde + NADH + H+ (R01773, EC 1.1.1.3). Catalysed by homoserine dehydrogenase: GP475_04805.
  L-Homoserine <=> L-Aspartate 4-semialdehyde. L-Homoserine + NADP+ <=> L-Aspartate 4-semialdehyde + NADPH + H+ (R01775, EC 1.1.1.3). Catalysed by homoserine dehydrogenase: GP475_04805.
  L-Homoserine <=> O-Succinyl-L-homoserine. Succinyl-CoA + L-Homoserine <=> CoA + O-Succinyl-L-homoserine (R01777, EC 2.3.1.46). Catalysed by homoserine O-acetyltransferase/O-succinyltransferase: GP475_02880.
  (S)-Lactate <=> Pyruvate. (S)-Lactate + NAD+ <=> Pyruvate + NADH + H+ (R00703, EC 1.1.1.27). Catalysed by L-lactate dehydrogenase: GP475_03695, GP475_11865.
  2-Dehydro-3-deoxy-L-rhamnonate <=> 2,4-Diketo-3-deoxy-L-fuconate. 2-Dehydro-3-deoxy-L-rhamnonate + NAD+ <=> 2,4-Diketo-3-deoxy-L-fuconate + NADH + H+ (R11339, EC 1.1.1.401). Catalysed by 2-dehydro-3-deoxy-L-rhamnonate dehydrogenase (NAD+): GP475_11700.
  N-Succinyl-LL-2,6-diaminoheptanedioate <=> LL-2,6-Diaminoheptanedioate. N-Succinyl-LL-2,6-diaminoheptanedioate + H2O <=> Succinate + LL-2,6-Diaminoheptanedioate (R02734, EC 3.5.1.18). Catalysed by succinyl-diaminopimelate desuccinylase: GP475_04545.
  LL-2,6-Diaminoheptanedioate <=> meso-2,6-Diaminoheptanedioate (R02735, EC 5.1.1.7). Catalysed by diaminopimelate epimerase: GP475_06940.
  meso-2,6-Diaminoheptanedioate <=> L-Lysine. meso-2,6-Diaminoheptanedioate <=> L-Lysine + CO2 (R00451, EC 4.1.1.20). Catalysed by diaminopimelate decarboxylase: lysA (GP475_04800).
  Vanillate <=> 3,4-Dihydroxybenzoate. Vanillate + Oxygen + NADH + H+ <=> 3,4-Dihydroxybenzoate + NAD+ + H2O + Formaldehyde (R05274, EC 1.14.13.82). Catalysed by vanillate monooxygenase: GP475_09050; vanillate monooxygenase ferredoxin subunit: GP475_09045.
  D-Fructose <=> D-Fructose 1-phosphate. Protein N(pi)-phospho-L-histidine + D-Fructose <=> Protein histidine + D-Fructose 1-phosphate (R03232, EC 2.7.1.202). Catalysed by fructose PTS system EIIBC or EIIC component: GP475_06815.
  2-Carboxy-2,5-dihydro-5-oxofuran-2-acetate <=> 3-Carboxy-cis,cis-muconate (R03307, EC 5.5.1.2). Catalysed by 3-carboxy-cis,cis-muconate cycloisomerase: GP475_09310.
  2-Carboxy-2,5-dihydro-5-oxofuran-2-acetate <=> 2-Oxo-2,3-dihydrofuran-5-acetate. 2-Carboxy-2,5-dihydro-5-oxofuran-2-acetate <=> 2-Oxo-2,3-dihydrofuran-5-acetate + CO2 (R03470, EC 4.1.1.44). Catalysed by 4-carboxymuconolactone decarboxylase: GP475_01610, pcaC (GP475_09305).
  D-Allose 6-phosphate <=> D-Allulose 6-phosphate (R09030, EC 5.3.1.6). Catalysed by ribose 5-phosphate isomerase B: GP475_09450.
  7-Methyl-3-oxo-6-octenoyl-CoA <=> 5-Methylhex-4-enoyl-CoA + Acetyl-CoA. 7-Methyl-3-oxo-6-octenoyl-CoA + CoA <=> 5-Methylhex-4-enoyl-CoA + Acetyl-CoA (R08091, EC 2.3.1.16). Catalysed by acetyl-CoA acyltransferase: GP475_10810.
  (2E)-5-Methylhexa-2,4-dienoyl-CoA <=> 3-Hydroxy-5-methylhex-4-enoyl-CoA. (2E)-5-Methylhexa-2,4-dienoyl-CoA + H2O <=> 3-Hydroxy-5-methylhex-4-enoyl-CoA (R08093, EC 4.2.1.17). Catalysed by enoyl-CoA hydratase: GP475_00610.
  5-Methyl-3-oxo-4-hexenoyl-CoA <=> 3-Methylcrotonyl-CoA. 5-Methyl-3-oxo-4-hexenoyl-CoA + CoA <=> 3-Methylcrotonyl-CoA + Acetyl-CoA (R08095, EC 2.3.1.16). Catalysed by acetyl-CoA acyltransferase: GP475_10810.
  O-Phospho-L-serine <=> 3-Phosphonooxypyruvate. O-Phospho-L-serine + 2-Oxoglutarate <=> 3-Phosphonooxypyruvate + L-Glutamate (R04173, EC 2.6.1.52). Catalysed by phosphoserine aminotransferase: serC (GP475_03660).
  2,3,4,5-Tetrahydrodipicolinate <=> (2S,4S)-4-Hydroxy-2,3,4,5-tetrahydrodipicolinate. 2,3,4,5-Tetrahydrodipicolinate + NAD+ + H2O <=> (2S,4S)-4-Hydroxy-2,3,4,5-tetrahydrodipicolinate + NADH + H+ (R04198, EC 1.17.1.8). Catalysed by 4-hydroxy-tetrahydrodipicolinate reductase: GP475_07075.
  2,3,4,5-Tetrahydrodipicolinate <=> (2S,4S)-4-Hydroxy-2,3,4,5-tetrahydrodipicolinate. 2,3,4,5-Tetrahydrodipicolinate + NADP+ + H2O <=> (2S,4S)-4-Hydroxy-2,3,4,5-tetrahydrodipicolinate + NADPH + H+ (R04199, EC 1.17.1.8). Catalysed by 4-hydroxy-tetrahydrodipicolinate reductase: GP475_07075.
  3-Chloro-cis,cis-muconate <=> Protoanemonin. 3-Chloro-cis,cis-muconate <=> Protoanemonin + Hydrochloric acid + CO2 (R05390, EC 5.5.1.1). Catalysed by muconate cycloisomerase: GP475_09385.
  2,3,4,5-Tetrahydrodipicolinate <=> N-Succinyl-2-L-amino-6-oxoheptanedioate. Succinyl-CoA + 2,3,4,5-Tetrahydrodipicolinate + H2O <=> CoA + N-Succinyl-2-L-amino-6-oxoheptanedioate (R04365, EC 2.3.1.117). Catalysed by 2,3,4,5-tetrahydropyridine-2,6-dicarboxylate N-succinyltransferase: dapD (GP475_04530), GP475_04540.
  N-Succinyl-LL-2,6-diaminoheptanedioate <=> N-Succinyl-2-L-amino-6-oxoheptanedioate. N-Succinyl-LL-2,6-diaminoheptanedioate + 2-Oxoglutarate <=> N-Succinyl-2-L-amino-6-oxoheptanedioate + L-Glutamate (R04475, EC 2.6.1.17). Catalysed by acetylornithine/N-succinyldiaminopimelate aminotransferase: GP475_05510; N-succinyldiaminopimelate aminotransferase: GP475_03605.
  Parathion <=> Paraoxon. Parathion + [Reduced NADPH---hemoprotein reductase] + Oxygen <=> Paraoxon + [Oxidized NADPH---hemoprotein reductase] + Sulfur + H2O (R05259, EC 1.14.14.1). Catalysed by cytochrome P450 / NADPH-cytochrome P450 reductase: GP475_11010.
  4-Methylmuconolactone <=> 3-Methyl-cis,cis-hexadienedioate (R05300, EC 5.5.1.1). Catalysed by muconate cycloisomerase: GP475_09385.
  trans-3-Chloro-2-propene-1-ol <=> trans-3-Chloroallyl aldehyde. trans-3-Chloro-2-propene-1-ol + NAD+ <=> trans-3-Chloroallyl aldehyde + NADH + H+ (R05233, EC 1.1.1.1). Catalysed by alcohol dehydrogenase, propanol-preferring: GP475_09145.
  cis-3-Chloro-2-propene-1-ol <=> cis-3-Chloroallyl aldehyde. cis-3-Chloro-2-propene-1-ol + NAD+ <=> cis-3-Chloroallyl aldehyde + NADH + H+ (R05234, EC 1.1.1.1). Catalysed by alcohol dehydrogenase, propanol-preferring: GP475_09145.
  Benzoylacetyl-CoA <=> Benzoyl-CoA. Benzoylacetyl-CoA + CoA <=> Benzoyl-CoA + Acetyl-CoA (R05506, EC 2.3.1.16). Catalysed by acetyl-CoA acyltransferase: GP475_10810.
  3-(2,3-Dihydroxyphenyl)propanoate <=> 2-Hydroxy-6-oxonona-2,4-diene-1,9-dioate. 3-(2,3-Dihydroxyphenyl)propanoate + Oxygen <=> 2-Hydroxy-6-oxonona-2,4-diene-1,9-dioate (R04376, EC 1.13.11.16). Catalysed by 2,3-dihydroxyphenylpropionate 1,2-dioxygenase: GP475_02500.
  3-(3-Hydroxyphenyl)propanoic acid <=> 3-(2,3-Dihydroxyphenyl)propanoate. 3-(3-Hydroxyphenyl)propanoic acid + Oxygen + NADH + H+ <=> 3-(2,3-Dihydroxyphenyl)propanoate + H2O + NAD+ (R06786, EC 1.14.13.127). Catalysed by 3-(3-hydroxy-phenyl)propionate hydroxylase: GP475_02505.
  4-Chlorocatechol <=> 3-Chloro-cis,cis-muconate. 4-Chlorocatechol + Oxygen <=> 3-Chloro-cis,cis-muconate (R04258, EC 1.13.11.1). Catalysed by catechol 1,2-dioxygenase: catA.
  D-Mannonate <=> 2-Dehydro-3-deoxy-D-gluconate. D-Mannonate <=> 2-Dehydro-3-deoxy-D-gluconate + H2O (R05606, EC 4.2.1.8). Catalysed by mannonate dehydratase: GP475_05235.
  1-Hydroxymethylnaphthalene <=> 1-Naphthaldehyde. 1-Hydroxymethylnaphthalene + NAD+ <=> 1-Naphthaldehyde + NADH + H+ (R06917, EC 1.1.1.1). Catalysed by alcohol dehydrogenase, propanol-preferring: GP475_09145.
  (2-Naphthyl)methanol <=> 2-Naphthaldehyde. (2-Naphthyl)methanol + NAD+ <=> 2-Naphthaldehyde + NADH + H+ (R06927, EC 1.1.1.1). Catalysed by alcohol dehydrogenase, propanol-preferring: GP475_09145.
  2,4-Diamino-6-nitrotoluene <=> 2,4-Diamino-6-hydroxylaminotoluene (R08034, EC 1.12.99.6). Catalysed by hydrogenase large subunit: GP475_10625; hydrogenase small subunit: GP475_10620.
  2-Fluorobenzoate <=> 2-Fluorocyclohexadiene-cis,cis-1,2-diol-1-carboxylate. 2-Fluorobenzoate + NADH + H+ + Oxygen <=> 2-Fluorocyclohexadiene-cis,cis-1,2-diol-1-carboxylate + NAD+ (R08100, EC 1.14.12.10). Catalysed by benzoate/toluate 1,2-dioxygenase subunit alpha: benA; benzoate/toluate 1,2-dioxygenase subunit beta: benB; benzoate/toluate 1,2-dioxygenase reductase component: GP475_09405.
  2-Fluorobenzoate <=> 6-Fluorocyclohexadiene-cis,cis-1,2-diol-1-carboxylate. 2-Fluorobenzoate + NADH + H+ + Oxygen <=> 6-Fluorocyclohexadiene-cis,cis-1,2-diol-1-carboxylate + NAD+ (R08101, EC 1.14.12.10). Catalysed by benzoate/toluate 1,2-dioxygenase subunit alpha: benA; benzoate/toluate 1,2-dioxygenase subunit beta: benB; benzoate/toluate 1,2-dioxygenase reductase component: GP475_09405.
  3-Fluorocatechol <=> 2-Fluoro-cis,cis-muconate. 3-Fluorocatechol + Oxygen <=> 2-Fluoro-cis,cis-muconate (R08114, EC 1.13.11.1). Catalysed by catechol 1,2-dioxygenase: catA.
  4-Fluorocatechol <=> 3-Fluoro-cis,cis-muconate. 4-Fluorocatechol + Oxygen <=> 3-Fluoro-cis,cis-muconate (R08115, EC 1.13.11.1). Catalysed by catechol 1,2-dioxygenase: catA.
  3-Fluoro-cis,cis-muconate <=> 4-Fluoromuconolactone (R08116, EC 5.5.1.1). Catalysed by muconate cycloisomerase: GP475_09385.
  3-Fluorobenzoate <=> 3-Fluorocyclohexadiene-cis,cis-1,2-diol-1-carboxylate. 3-Fluorobenzoate + NADH + Oxygen + H+ <=> 3-Fluorocyclohexadiene-cis,cis-1,2-diol-1-carboxylate + NAD+ (R08108, EC 1.14.12.10). Catalysed by benzoate/toluate 1,2-dioxygenase subunit alpha: benA; benzoate/toluate 1,2-dioxygenase subunit beta: benB; benzoate/toluate 1,2-dioxygenase reductase component: GP475_09405.
  3-Fluorocyclohexadiene-cis,cis-1,2-diol-1-carboxylate <=> 3-Fluorocatechol. 3-Fluorocyclohexadiene-cis,cis-1,2-diol-1-carboxylate + NAD+ <=> 3-Fluorocatechol + NADH + CO2 + H+ (R08111, EC 1.3.1.25). Catalysed by dihydroxycyclohexadiene carboxylate dehydrogenase: GP475_09410.
  3-Fluorobenzoate <=> 5-Fluorocyclohexadiene-cis,cis-1,2-diol-1-carboxylate. 3-Fluorobenzoate + NADH + H+ + Oxygen <=> 5-Fluorocyclohexadiene-cis,cis-1,2-diol-1-carboxylate + NAD+ (R08109, EC 1.14.12.10). Catalysed by benzoate/toluate 1,2-dioxygenase subunit alpha: benA; benzoate/toluate 1,2-dioxygenase subunit beta: benB; benzoate/toluate 1,2-dioxygenase reductase component: GP475_09405.
  5-Fluorocyclohexadiene-cis,cis-1,2-diol-1-carboxylate <=> 4-Fluorocatechol. 5-Fluorocyclohexadiene-cis,cis-1,2-diol-1-carboxylate + NAD+ <=> 4-Fluorocatechol + NADH + CO2 + H+ (R08112, EC 1.3.1.25). Catalysed by dihydroxycyclohexadiene carboxylate dehydrogenase: GP475_09410.
  4-Fluorobenzoate <=> 4-Fluorocyclohexadiene-cis,cis-1,2-diol-1-carboxylate. 4-Fluorobenzoate + NADH + H+ + Oxygen <=> 4-Fluorocyclohexadiene-cis,cis-1,2-diol-1-carboxylate + NAD+ (R08110, EC 1.14.12.10). Catalysed by benzoate/toluate 1,2-dioxygenase subunit alpha: benA; benzoate/toluate 1,2-dioxygenase subunit beta: benB; benzoate/toluate 1,2-dioxygenase reductase component: GP475_09405.
  4-Fluorocyclohexadiene-cis,cis-1,2-diol-1-carboxylate <=> 4-Fluorocatechol. 4-Fluorocyclohexadiene-cis,cis-1,2-diol-1-carboxylate + NAD+ <=> 4-Fluorocatechol + NADH + CO2 + H+ (R08113, EC 1.3.1.25). Catalysed by dihydroxycyclohexadiene carboxylate dehydrogenase: GP475_09410.
  Tetrachlorocatechol <=> Tetrachloro-cis,cis-muconate. Tetrachlorocatechol + Oxygen <=> Tetrachloro-cis,cis-muconate (R09134, EC 1.13.11.1). Catalysed by catechol 1,2-dioxygenase: catA.
  4-Hydroxy-3-methylbenzaldehyde <=> 4-Hydroxy-3-methylbenzoate. 4-Hydroxy-3-methylbenzaldehyde + NADP+ + H2O <=> 4-Hydroxy-3-methylbenzoate + NADPH + H+ (R11195, EC 1.2.1.96). Catalysed by 4-hydroxybenzaldehyde dehydrogenase (NADP+): GP475_11710.
  3,24-Dioxocholest-4-en-26-oyl-CoA <=> 3-Oxochol-4-en-24-oyl-CoA. 3,24-Dioxocholest-4-en-26-oyl-CoA + CoA <=> 3-Oxochol-4-en-24-oyl-CoA + Propanoyl-CoA (R13467, EC 2.3.1.16). Catalysed by acetyl-CoA acyltransferase: GP475_10810.
  3,22-Dioxochol-4-en-24-oyl-CoA <=> 3-Oxopregnene-20-carboxyl-CoA. 3,22-Dioxochol-4-en-24-oyl-CoA + CoA <=> 3-Oxopregnene-20-carboxyl-CoA + Acetyl-CoA (R13471, EC 2.3.1.16). Catalysed by acetyl-CoA acyltransferase: GP475_10810.
  3-[(3aS,4S,5R,7aS)-5-Hydroxy-7a-methyl-1-oxooctahydro-1H-inden-4-yl]-3-oxopropanoyl-CoA <=> (3aS,4S,5R,7aS)-5-Hydroxy-7a-methyl-1-oxooctahydro-1H-indene-4-carboxyl-CoA + Acetyl-CoA. 3-[(3aS,4S,5R,7aS)-5-Hydroxy-7a-methyl-1-oxooctahydro-1H-inden-4-yl]-3-oxopropanoyl-CoA + CoA <=> (3aS,4S,5R,7aS)-5-Hydroxy-7a-methyl-1-oxooctahydro-1H-indene-4-carboxyl-CoA + Acetyl-CoA (R13479, EC 2.3.1.16). Catalysed by acetyl-CoA acyltransferase: GP475_10810.
  9-Carboxy-6-methyl-3,7-dioxononanoyl-CoA <=> 7-Carboxy-4-methyl-5-oxoheptanoyl-CoA. 9-Carboxy-6-methyl-3,7-dioxononanoyl-CoA + CoA <=> 7-Carboxy-4-methyl-5-oxoheptanoyl-CoA + Acetyl-CoA (R13483, EC 2.3.1.16). Catalysed by acetyl-CoA acyltransferase: GP475_10810.
  Guanidine <=> Carboxyguanidine. ATP + Guanidine + HCO3- <=> ADP + Orthophosphate + Carboxyguanidine (R13626, EC 6.3.4.26). Catalysed by urea/guanidine carboxylase: GP475_11060.

The pathway described above: Microbial metabolism in diverse environments - Corynebacterium poyangense
KEGG pathway cpoy01120

Modules complete in this genome:
  Pentose phosphate pathway, non-oxidative phase, fructose-6P => ribose-5P (M00007)
  Benzoate degradation, benzoate => catechol / methylbenzoate => methylcatechol (M00551)
  Catechol ortho-cleavage, catechol => 3-oxoadipate (M00568)
  Phosphate acetyltransferase-acetate kinase pathway, acetyl-CoA => acetate (M00579)
  CAM (Crassulacean acid metabolism), dark (M00168)
  Methylcitrate cycle (M00982)
